Gut microbiome atlas model msp_0063: Folate biosynthesis
Organism: Bacteroides clarus (metagenomic species pangenome msp_0063)
16 reactions.
The model file names no subsystems; reactions are grouped by the subsystem or pathway that their identifiers have in BiGG, VMH, KEGG or MetaCyc, so a group may be only a fragment of its pathway.

1. GTP 7,8-8,9-dihydrolase, EC 3.5.4.16
   H2O + GTP → Formamidopyrimidine nucleoside triphosphate  (cytosol)

2. Formamidopyrimidine nucleoside triphosphate 7,8-8,9-dihydrolase, EC 3.5.4.16
   H2O + Formamidopyrimidine nucleoside triphosphate ⇌ Formate + H+ + 2,5-Diaminopyrimidine nucleoside triphosphate  (cytosol)

3. GTP 7,8-8,9-dihydrolase, EC 3.5.4.16, 6.-.-.-
   2,5-Diaminopyrimidine nucleoside triphosphate ⇌ 2,5-Diamino-6-(5'-triphosphoryl-3',4'-trihydroxy-2'-oxopentyl)- amino-4-oxopyrimidine  (cytosol)

4. 2-Amino-4-hydroxy-6-(erythro-1,2,3-trihydroxypropyl), EC 3.5.4.16
   2,5-Diamino-6-(5'-triphosphoryl-3',4'-trihydroxy-2'-oxopentyl)- amino-4-oxopyrimidine → H2O + 7,8-Dihydroneopterin 3'-triphosphate  (cytosol)

5. 2-Amino-4-hydroxy-6-(erythro-1,2,3-trihydroxypropyl), EC 4.2.3.12
   7,8-Dihydroneopterin 3'-triphosphate ⇌ H+ + Triphosphate + 6-Pyruvoyltetrahydropterin  (cytosol)

6. 2-Amino-4-hydroxy-6-(erythro-1,2,3-trihydroxypropyl), EC 3.1.3.1
   3 H2O + 7,8-Dihydroneopterin 3'-triphosphate → 3 Phosphate + 3 H+ + Dihydroneopterin  (cytosol)

7. 2-Amino-4-hydroxy-6-(D-erythro-1,2,3-trihydroxypropyl)-7,8-, EC 4.1.2.25
   Dihydroneopterin ⇌ Glycolaldehyde + 6-hydroxymethyl dihydropterin  (cytosol)

8. 2-Amino-4-hydroxy-6-hydroxymethyl-7,8-dihydropteridine:4-, EC 2.5.1.15
   ABEE + 6-hydroxymethyl dihydropterin → H2O + Dihydropteroate  (cytosol)

9. 7,8-dihydropteroate:L-glutamate ligase (ADP-forming), EC 6.3.2.12, 6.3.2.17
   ATP + L-Glutamate + Dihydropteroate → ADP + Phosphate + H+ + Dihydrofolate  (cytosol)

10. ATP:2-amino-4-hydroxy-6-hydroxymethyl-7,8-dihydropteridine, EC 2.7.6.3
   ATP + 6-hydroxymethyl dihydropterin → AMP + 2-Amino-4-hydroxy-6-hydroxymethyl-7-8-dihydropteridinediphosphate  (cytosol)

11. 2-Amino-4-hydroxy-6-hydroxymethyl-7,8-dihydropteridine-, EC 2.5.1.15
   ABEE + 2-Amino-4-hydroxy-6-hydroxymethyl-7-8-dihydropteridinediphosphate → PPi + Dihydropteroate  (cytosol)

12. chorismate:L-glutamine aminotransferase, EC 2.6.1.85
   L-Glutamine + Chorismate → L-Glutamate + ADC  (cytosol)

13. Tetrahydrofolate:L-glutamate gamma-ligase (ADP-forming), EC 6.3.2.17
   ATP + L-Glutamate + Tetrahydrofolate → ADP + Phosphate + H+ + THF-L-glutamate  (cytosol)

14. 4-amino-4-deoxychorismate pyruvate-lyase, EC 4.1.3.38
   ADC → Pyruvate + H+ + ABEE  (cytosol)

15. NADH:6,7-dihydropteridine oxidoreductase, EC 1.5.1.34
   NADH + H+ + Dihydrobiopterin → NAD + Tetrahydrobiopterin  (cytosol)

16. NADPH:6,7-dihydropteridine oxidoreductase, EC 1.5.1.34
   NADPH + H+ + Dihydrobiopterin → NADP + Tetrahydrobiopterin  (cytosol)